TCA cycle IV (2-oxoglutarate decarboxylase) in Hyphomicrobium nitrativorans
Subsystem of Hyphomicrobium-nitrativorans (paromita98/RECONSTRUCTION-OF-GENOME-SCALE-METABOLIC-MODEL), a genome-scale metabolic model of Hyphomicrobium nitrativorans. It holds 27 reactions and 11 genes.

1. (S)-malate:NAD+ oxidoreductase (rxn00248_c0), EC 1.1.1.37
   NAD + L-Malate <=> H+ + NADH + Oxaloacetate  (cytosol)
   Genes: NC_022997_1_500410_501351

2. acetyl-CoA:oxaloacetate C-acetyltransferase (thioester-hydrolysing) (rxn00256_c0), EC 2.3.3.3, 2.3.3.16, 2.3.3.1, 4.1.3.7
   H2O + Acetyl-CoA + Oxaloacetate => H+ + CoA + Citrate  (cytosol)

3. citrate hydroxymutase (rxn00973_c0), EC 4.2.1.3, 4.2.1.4
   Citrate <=> Isocitrate  (cytosol)

4. Isocitrate:NADP+ oxidoreductase (decarboxylating) (rxn00198_c0), EC 1.1.1.42
   NADP + Isocitrate => CO2 + 2-Oxoglutarate + NADPH  (cytosol)
   Genes: NC_022997_1_2441392_2442591

5. 2-Oxoglutarate carboxy-lyase (rxn00203_c0), EC 4.1.1.71
   H+ + 2-Oxoglutarate => CO2 + 4-Oxobutanoate  (cytosol)
   Genes: NC_022997_1_2805698_2803998 or NC_022997_1_2840131_2841717

6. Succinate-semialdehyde:NADP+ oxidoreductase (rxn00509_c0), EC 1.2.1.79
   H2O + NADP + 4-Oxobutanoate => 2 H+ + NADPH + Succinate  (cytosol)
   Genes: NC_022997_1_1481139_1479733 or NC_022997_1_2173845_2172439 or NC_022997_1_2432371_2430950 or NC_022997_1_2652127_2653641

7. fumarate reductase complex (i.e. FRD, involved in anaerobic respiration, repressed in aerobic respiration) (rxn09272_c0), EC 1.3.5.1
   Succinate + Ubiquinone-8 => Fumarate + Ubiquinol-8  (cytosol)
   Genes: NC_022997_1_384419_382635 or NC_022997_1_496259_496945

8. (S)-malate hydro-lyase (fumarate-forming) (rxn00799_c0), EC 4.2.1.2
   L-Malate <=> H2O + Fumarate  (cytosol)
   Genes: NC_022997_1_3262316_3260946

9. fumarate reductase (rxn08527_c0), EC 1.3.5.1
   Fumarate + Menaquinol 8 => Succinate + Menaquinone 8  (cytosol)
   Genes: NC_022997_1_384419_382635 or NC_022997_1_496259_496945

10. Succinic dehydrogenase (rxn09417_c0), EC 1.3.5.1
   Succinate + Ubiquinone-6 => Fumarate + Ubiquinol-6  (cytosol)
   Genes: NC_022997_1_384419_382635 or NC_022997_1_496259_496945

11. fumarate reductase (rxn08528_c0), EC 1.3.5.1
   Fumarate + 2-Demethylmenaquinol 8 => Succinate + 2-Demethylmenaquinone 8  (cytosol)
   Genes: NC_022997_1_384419_382635 or NC_022997_1_496259_496945

12. succinate dehydrogenase (menaquinol 7:0 proton) (rxn13706_c0), EC 1.3.5.1
   Fumarate [cytosol] + mql7 [extracellular space] <=> Succinate [cytosol] + Menaquinone 7 [extracellular space]
   Genes: NC_022997_1_384419_382635 or NC_022997_1_496259_496945

13. succinate dehydrogenase (methylmenaquinol 7: 0proton) (rxn13707_c0), EC 1.3.5.1
   Fumarate [cytosol] + methymenaquinol 7 [extracellular space] => Succinate [cytosol] + methylmenaquinone 7 [extracellular space]
   Genes: NC_022997_1_384419_382635 or NC_022997_1_496259_496945

14. menaquinone biosynthesis protein-related (rxn04675_c0), EC 4.1.1.71
   H+ + 2-Oxoglutarate + Isochorismate => CO2 + Pyruvate + SHCHC  (cytosol)
   Genes: NC_022997_1_2805698_2803998 or NC_022997_1_2840131_2841717

15. Isocitrate:NADP+ oxidoreductase (decarboxylating) (rxn01387_c0), EC 1.1.1.42
   NADP + Isocitrate <=> H+ + NADPH + Oxalosuccinate  (cytosol)
   Genes: NC_022997_1_2441392_2442591

16. oxalosuccinate carboxy-lyase (2-oxoglutarate-forming) (rxn00199_c0), EC 1.1.1.42
   H+ + Oxalosuccinate => CO2 + 2-Oxoglutarate  (cytosol)
   Genes: NC_022997_1_2441392_2442591

17. Isocitrate:NADP+ oxidoreductase (rxn15278_c0), EC 1.1.1.42
   NADP + D-threo-Isocitric acid <=> H+ + NADPH + Oxalosuccinate  (cytosol)
   Genes: NC_022997_1_2441392_2442591

18. Isocitrate:NADP+ oxidoreductase (rxn15279_c0), EC 1.1.1.42
   NADP + D-erythro-Isocitric acid <=> H+ + NADPH + Oxalosuccinate  (cytosol)
   Genes: NC_022997_1_2441392_2442591

19. isocitrate hydro-lyase (cis-aconitate-forming) (rxn01388_c0), EC 4.2.1.3, 4.2.1.4
   Isocitrate <=> H2O + cis-Aconitate  (cytosol)

20. citrate hydro-lyase (cis-aconitate-forming) (rxn00974_c0), EC 4.2.1.3, 4.2.1.4
   Citrate <=> H2O + cis-Aconitate  (cytosol)

21. isocitrate hydro-lyase (cis-aconitate-forming) (rxn15280_c0), EC 4.2.1.3, 4.2.1.4
   D-threo-Isocitric acid <=> H2O + cis-Aconitate  (cytosol)

22. isocitrate hydro-lyase (cis-aconitate-forming) (rxn15281_c0), EC 4.2.1.3, 4.2.1.4
   D-erythro-Isocitric acid <=> H2O + cis-Aconitate  (cytosol)

23. citrate hydroxymutase (rxn15171_c0), EC 4.2.1.3, 4.2.1.4
   Citrate <=> D-threo-Isocitric acid  (cytosol)

24. Isocitrate:NADP+ oxidoreductase (decarboxylating) (rxn15022_c0), EC 1.1.1.42
   NADP + D-threo-Isocitric acid => CO2 + 2-Oxoglutarate + NADPH  (cytosol)
   Genes: NC_022997_1_2441392_2442591

25. citrate hydroxymutase (rxn15172_c0), EC 4.2.1.3, 4.2.1.4
   Citrate <=> D-erythro-Isocitric acid  (cytosol)

26. Isocitrate:NADP+ oxidoreductase (decarboxylating) (rxn15023_c0), EC 1.1.1.42
   NADP + D-erythro-Isocitric acid => CO2 + 2-Oxoglutarate + NADPH  (cytosol)
   Genes: NC_022997_1_2441392_2442591

27. alpha-ketoglutarate decarboxylase (rxn00442_c0), EC 4.1.1.71
   CO2 + Succinatesemialdehyde-thiamindiphosphateanion => H+ + TPP + 2-Oxoglutarate  (cytosol)
   Genes: NC_022997_1_2805698_2803998 or NC_022997_1_2840131_2841717

Genes: NC_022997_1_2441392_2442591, NC_022997_1_2805698_2803998, NC_022997_1_2840131_2841717, NC_022997_1_500410_501351, NC_022997_1_1481139_1479733, NC_022997_1_2173845_2172439, NC_022997_1_2432371_2430950, NC_022997_1_2652127_2653641, NC_022997_1_3262316_3260946, NC_022997_1_384419_382635, NC_022997_1_496259_496945